Methane metabolism in Liquorilactobacillus capillatus DSM 19910
Subsystem of Lactobacillus capillatus DSM 19910 (Tjmoutinho/Lactobacillus), a genome-scale metabolic model of Liquorilactobacillus capillatus DSM 19910. It holds 3 reactions and 5 genes.
The model file names no subsystems; reactions are grouped by the subsystem or pathway that their identifiers have in BiGG, VMH, KEGG or MetaCyc, so a group may be only a fragment of its pathway.

- ATP + D-fructose-6-phosphate <=> ADP + H+ + D-fructose-1,6-bisphosphate in the cytosol. ATP:D-fructose-6-phosphate 1-phosphotransferase (EC 2.7.1.11), encoded by 1423731_._3_._peg_._1421 or 1423731_._3_._peg_._813.
- H2O + D-fructose-1,6-bisphosphate => Phosphate + D-fructose-6-phosphate in the cytosol. D-Fructose-1,6-bisphosphate 1-phosphohydrolase (EC 3.1.3.11), encoded by 1423731_._3_._peg_._1794 or 1423731_._3_._peg_._593.
- D-fructose-1,6-bisphosphate <=> Glycerone-phosphate + Glyceraldehyde3-phosphate in the cytosol. D-fructose-1,6-bisphosphate D-glyceraldehyde-3-phosphate-lyase (glycerone-phosphate-forming) (EC 4.1.2.13), encoded by 1423731_._3_._peg_._579.

Genes: 1423731_._3_._peg_._1421, 1423731_._3_._peg_._813, 1423731_._3_._peg_._1794, 1423731_._3_._peg_._593, 1423731_._3_._peg_._579